Cardiolipin Biosynthesis CL(i-13:0/i-13:0/i-19:0/i-12:0) (SMP0057446, PW058367)

Organism: Homo sapiens
Category: Disease

Summary
Cardiolipin (CL) is an important component of the inner mitochondrial membrane where it constitutes about 20% of the total lipid composition. It is essential for the optimal function of numerous enzymes that are involved in mitochondrial energy metabolism. (Wikipedia) Cardiolipin biosynthesis occurs mainly in the mitochondria, but there also exists an alternative synthesis route for CDP-diacylglycerol that takes place in the endoplasmic reticulum. This second route may supplement this pathway. All membrane-localized enzymes are coloured dark green in the image. First, dihydroxyacetone phosphate (or glycerone phosphate) from glycolysis is used by the cytosolic enzyme glycerol-3-phosphate dehydrogenase [NAD(+)] to synthesize sn-glycerol 3-phosphate. Second, the mitochondrial outer membrane enzyme glycerol-3-phosphate acyltransferase esterifies an acyl-group to the sn-1 position of sn-glycerol 3-phosphate to form 1-acyl-sn-glycerol 3-phosphate (lysophosphatidic acid or LPA). Third, the enzyme 1-acyl-sn-glycerol-3-phosphate acyltransferase converts LPA into phosphatidic acid (PA or 1,2-diacyl-sn-glycerol 3-phosphate) by esterifying an acyl-group to the sn-2 position of the glycerol backbone. PA is then transferred to the inner mitochondrial membrane to continue cardiolipin synthesis. Fourth, magnesium-dependent phosphatidate cytidylyltransferase catalyzes the conversion of PA into CDP-diacylglycerol. Fifth, CDP-diacylglycerol--glycerol-3-phosphate 3-phosphatidyltransferase synthesizes phosphatidylglycerophosphate (PGP). Sixth, phosphatidylglycerophosphatase and protein-tyrosine phosphatase dephosphorylates PGP to form phosphatidylglycerol (PG). Last, cardiolipin synthase catalyzes the synthesis of cardiolipin by transferring a phosphatidyl group from a second CDP-diacylglycerol to PG. It requires a divalent metal cation cofactor. Newly synthesized cardiolipins undergo remodeling, a process carried out by the enzyme tafazzin. A mutated tafazzin gene disrupts this post-synthetic remodeling and causes Barth syndrome (BTHS), an X-linked human disease (PMID: 16973164). BTHS patients seem to lack acyl specificity and consequently, many potential cardiolipin species can exist (PMID: 16226238).

Proteins
Phosphatidate cytidylyltransferase 2 (CDS2, O95674); Cardiolipin synthase (CRLS1, Q9UJA2); CDP-diacylglycerol--glycerol-3-phosphate 3-phosphatidyltransferase, mitochondrial (PGS1, Q32NB8); Glycerol-3-phosphate acyltransferase 1, mitochondrial (GPAM, Q9HCL2); Glycerol-3-phosphate dehydrogenase [NAD(+)], cytoplasmic (GPD1, P21695); Phosphatidylglycerophosphatase and protein-tyrosine phosphatase 1 (PTPMT1, Q8WUK0); 1-acyl-sn-glycerol-3-phosphate acyltransferase epsilon (AGPAT5, Q9NUQ2)

Metabolites
CDP-DG(i-13:0/i-13:0); CDP-DG(i-19:0/i-12:0); CL(i-13:0/i-13:0/i-19:0/i-12:0); Coenzyme A; Cytidine monophosphate; Cytidine triphosphate; Dihydroxyacetone phosphate; Glycerol 3-phosphate; Hydrogen Ion; Isotridecanoyl-CoA; LPA(i-13:0/0:0); NAD; NADH; PA(i-13:0/i-13:0); PG(i-13:0/i-13:0); PGP(i-13:0/i-13:0); Phosphate; Pyrophosphate; Water

Reactions
1. NADH + Dihydroxyacetone phosphate + Hydrogen Ion => NAD + Glycerol 3-phosphate; enzyme: Glycerol-3-phosphate dehydrogenase [NAD(+)], cytoplasmic (GPD1)
2. Isotridecanoyl-CoA + Glycerol 3-phosphate => Coenzyme A + LPA(i-13:0/0:0); enzyme: Glycerol-3-phosphate acyltransferase 1, mitochondrial (GPAM)
3. LPA(i-13:0/0:0) + Isotridecanoyl-CoA => Coenzyme A + PA(i-13:0/i-13:0); enzyme: 1-acyl-sn-glycerol-3-phosphate acyltransferase epsilon (AGPAT5)
4. Cytidine triphosphate + PA(i-13:0/i-13:0) => CDP-DG(i-13:0/i-13:0) + Pyrophosphate; enzyme: Phosphatidate cytidylyltransferase 2 (CDS2); EC 2.7.7.41
5. CDP-DG(i-13:0/i-13:0) + Glycerol 3-phosphate => Cytidine monophosphate + PGP(i-13:0/i-13:0); enzyme: CDP-diacylglycerol--glycerol-3-phosphate 3-phosphatidyltransferase, mitochondrial (PGS1); EC 2.7.8.5
6. Water + PGP(i-13:0/i-13:0) => Phosphate + PG(i-13:0/i-13:0); enzyme: Phosphatidylglycerophosphatase and protein-tyrosine phosphatase 1 (PTPMT1)
7. CDP-DG(i-19:0/i-12:0) + PG(i-13:0/i-13:0) => Cytidine monophosphate + CL(i-13:0/i-13:0/i-19:0/i-12:0); enzyme: Cardiolipin synthase (CRLS1)

Linked pathways
Glycolysis via Dihydroxyacetone phosphate

References
PMID 16678169, PMID 21173190, PMID 22409430, PMID 18238778, PMID 16460752, PMID 24549054, PMID 7772607, PMID 14702039, PMID 17974005